Metabolic pathways - Listeria ivanovii subsp. ivanovii PAM 55 (part 4 of 5)
KEGG pathway liv01100
Organism: Listeria ivanovii subsp. ivanovii PAM 55 (Prokaryotes > Bacteria > Bacilli > Listeria)
The steps and any description are KEGG's general ones. This genome's genes are matched to them by orthology.

Further reactions
2-Oxoadipate <=> Glutaryl-CoA. 2-Oxoadipate + CoA + NAD+ <=> Glutaryl-CoA + CO2 + NADH + H+ (R01933, EC 1.2.1.-). Catalysed by dihydrolipoyl dehydrogenase: PdhD, LIV_1322.
Malonyl-[acyl-carrier protein] + Hexadecanoyl-[acp] <=> 3-Oxostearoyl-[acp]. Hexadecanoyl-[acp] + Malonyl-[acyl-carrier protein] <=> 3-Oxostearoyl-[acp] + Acyl-carrier protein + CO2 (R07762, EC 2.3.1.179). Catalysed by 3-oxoacyl-[acyl-carrier-protein] synthase II: LIV_2188.
3-Oxostearoyl-[acp] <=> (3R)-3-Hydroxyoctadecanoyl-[acyl-carrier protein]. 3-Oxostearoyl-[acp] + NADPH + H+ <=> (3R)-3-Hydroxyoctadecanoyl-[acyl-carrier protein] + NADP+ (R07763, EC 1.1.1.100). Catalysed by 3-oxoacyl-[acyl-carrier protein] reductase: LIV_0350, LIV_1345, fabG.
(3R)-3-Hydroxyoctadecanoyl-[acyl-carrier protein] <=> (2E)-Octadecenoyl-[acp]. (3R)-3-Hydroxyoctadecanoyl-[acyl-carrier protein] <=> (2E)-Octadecenoyl-[acp] + H2O (R07764, EC 2.3.1.-, 4.2.1.-). Catalysed by 3-hydroxyacyl-[acyl-carrier-protein] dehydratase: LIV_2434.
(2E)-Octadecenoyl-[acp] <=> Octadecanoyl-[acyl-carrier protein]. (2E)-Octadecenoyl-[acp] + NADH + H+ <=> Octadecanoyl-[acyl-carrier protein] + NAD+ (R07765, EC 1.3.1.9). Catalysed by enoyl-[acyl-carrier protein] reductase I: LIV_0917; enoyl-[acyl-carrier protein] reductase II: LIV_0753.
Octanoic acid <=> [Lipoyl-carrier protein E2]-N6-octanoyl-L-lysine. ATP + Octanoic acid + Lipoyl-carrier protein E2 <=> [Lipoyl-carrier protein E2]-N6-octanoyl-L-lysine + AMP + Diphosphate (R12429, EC 6.3.1.20). Catalysed by lipoate---protein ligase: LIV_0703, LIV_0873.
CoA <=> Acyl-carrier protein. CoA + Apo-[acyl-carrier protein] <=> Adenosine 3',5'-bisphosphate + Acyl-carrier protein (R01625, EC 2.7.8.7). Catalysed by holo-[acyl-carrier protein] synthase: LIV_0827.
Propanoyl-CoA <=> Propanoyl phosphate. Propanoyl-CoA + Orthophosphate <=> Propanoyl phosphate + CoA (R00921, EC 2.3.1.222, 2.3.1.8). Catalysed by phosphate acetyltransferase: pta; phosphate propanoyltransferase: LIV_1092.
Propanoyl-CoA <=> Enzyme N6-(S-propyldihydrolipoyl)lysine. Propanoyl-CoA + Enzyme N6-(dihydrolipoyl)lysine <=> CoA + Enzyme N6-(S-propyldihydrolipoyl)lysine (R10998, EC 2.3.1.168). Catalysed by 2-oxoisovalerate dehydrogenase E2 component (dihydrolipoyl transacylase): LIV_1325.
L-Glutamate <=> L-Glutamine. L-Glutamine + H2O <=> L-Glutamate + Ammonia (R00256, EC 3.5.1.2, 6.3.5.5). Catalysed by carbamoyl-phosphate synthase large subunit: pyrAB; carbamoyl-phosphate synthase small subunit: pyrAa; phosphoribosylformylglycinamidine synthase subunit PurQ / glutaminase: purL.
2-Oxoglutaramate <=> 2-Oxoglutarate. 2-Oxoglutaramate + H2O <=> 2-Oxoglutarate + Ammonia (R00269, EC 3.5.1.3). Catalysed by omega-amidase: LIV_0259, LIV_1724.
L-Glutamate <=> D-Glutamate (R00260, EC 5.1.1.3). Catalysed by glutamate racemase: racE (LIV_1174).
2-Oxoglutarate <=> L-Glutamate. 2 L-Glutamate + NADP+ <=> L-Glutamine + 2-Oxoglutarate + NADPH + H+ (R00114, EC 1.4.1.13). Catalysed by glutamate synthase (NADPH) large chain: LIV_1710; glutamate synthase (NADPH) small chain: LIV_1709.
(4R)-4-Hydroxy-2-oxoglutarate <=> L-erythro-4-Hydroxyglutamate. L-erythro-4-Hydroxyglutamate + 2-Oxoglutarate <=> (4R)-4-Hydroxy-2-oxoglutarate + L-Glutamate (R05052, EC 2.6.1.1). Catalysed by aspartate aminotransferase: aspB.
(4R)-4-Hydroxy-2-oxoglutarate <=> L-erythro-4-Hydroxyglutamate. D-Aspartate + (4R)-4-Hydroxy-2-oxoglutarate <=> Oxaloacetate + L-erythro-4-Hydroxyglutamate (R05053, EC 2.6.1.21). Catalysed by D-alanine transaminase: daaA (LIV_1585).
Pyridoxine <=> Pyridoxine phosphate. ATP + Pyridoxine <=> ADP + Pyridoxine phosphate (R01909, EC 2.7.1.35). Catalysed by pyridoxine kinase: thiD (LIV_0605).
Ammonia <=> Carbamoyl phosphate. ATP + Ammonia + HCO3- <=> ADP + Carbamoyl phosphate + H2O (R00150, EC 2.7.2.2). Catalysed by carbamate kinase: LIV_0037.
Acetate <=> Acetyl adenylate. ATP + Acetate <=> Diphosphate + Acetyl adenylate (R00316, EC 6.2.1.1). Catalysed by acetyl-CoA synthetase: LIV_2675.
Acetyl adenylate <=> Acetyl-CoA. Acetyl adenylate + CoA <=> AMP + Acetyl-CoA (R00236, EC 6.2.1.1). Catalysed by acetyl-CoA synthetase: LIV_2675.
(S)-Lactate <=> Lactoyl-CoA. Lactoyl-CoA + Propanoate <=> (S)-Lactate + Propanoyl-CoA (R01449, EC 2.8.3.1). Catalysed by propionate CoA-transferase: LIV_2161.
Pyruvate <=> Acetyl phosphate. Pyruvate + Orthophosphate + Oxygen <=> Acetyl phosphate + Hydrogen peroxide + CO2 (R00207, EC 1.2.3.3). Catalysed by pyruvate oxidase: LIV_0665.
Acetyl phosphate <=> Acetate. Acetyl phosphate + H2O <=> Acetate + Orthophosphate (R00317, EC 3.6.1.7). Catalysed by acylphosphatase: LIV_1332.
Pyruvate <=> Acetyl-CoA. Acetyl-CoA + Formate <=> CoA + Pyruvate (R00212, EC 2.3.1.54). Catalysed by formate C-acetyltransferase: pflB (LIV_1357), pflA (LIV_1897).
Pyruvate <=> (S)-Lactate. (S)-Lactate + NAD+ <=> Pyruvate + NADH + H+ (R00703, EC 1.1.1.27). Catalysed by L-lactate dehydrogenase: ldh (LIV_0180), LIV_1490, LIV_1642.
Pyruvate <=> L-Cysteine. L-Cysteine + H2O <=> Hydrogen sulfide + Pyruvate + Ammonia (R00782, EC 4.4.1.13). Catalysed by cysteine-S-conjugate beta-lyase: LIV_1654; cysteine-S-conjugate beta-lyase: LIV_2281.
L-Cystine <=> Thiocysteine. L-Cystine + H2O <=> Pyruvate + Ammonia + Thiocysteine (R02408, EC 4.4.1.13). Catalysed by cysteine-S-conjugate beta-lyase: LIV_1654; cysteine-S-conjugate beta-lyase: LIV_2281.
L-Cysteate <=> 3-Sulfopyruvate. L-Cysteate + 2-Oxoglutarate <=> 3-Sulfopyruvate + L-Glutamate (R02433, EC 2.6.1.1). Catalysed by aspartate aminotransferase: aspB.
Pyruvate <=> D-Alanine. D-Alanine + 2-Oxoglutarate <=> Pyruvate + D-Glutamate (R01148, EC 2.6.1.21). Catalysed by D-alanine transaminase: daaA.
D-Alanine <=> D-Alanyl-D-alanine. ATP + 2 D-Alanine <=> ADP + Orthophosphate + D-Alanyl-D-alanine (R01150, EC 6.3.2.4). Catalysed by D-alanine-D-alanine ligase: ddlA (LIV_0793).
D-Alanine <=> O-D-Alanyl-poly(ribitol phosphate). ATP + D-Alanine + Poly(ribitol phosphate) <=> AMP + Diphosphate + O-D-Alanyl-poly(ribitol phosphate) (R02718, EC 6.1.1.13). Catalysed by D-alanine--poly(phosphoribitol) ligase subunit 1: dltA (LIV_0921); D-alanine--poly(phosphoribitol) ligase subunit 2: dltC (LIV_0919).
Pyruvate <=> D-Alanine. D-Amino acid + Pyruvate <=> 2-Oxo acid + D-Alanine (R01344, EC 2.6.1.21). Catalysed by D-alanine transaminase: daaA.
3-Sulfinylpyruvate <=> 3-Sulfino-L-alanine. 3-Sulfino-L-alanine + 2-Oxoglutarate <=> 3-Sulfinylpyruvate + L-Glutamate (R02619, EC 2.6.1.1). Catalysed by aspartate aminotransferase: aspB.
L-Cysteine + [Enzyme]-cysteine <=> [Enzyme]-S-sulfanylcysteine. [Enzyme]-cysteine + L-Cysteine <=> [Enzyme]-S-sulfanylcysteine + L-Alanine (R07460, EC 2.8.1.7). Catalysed by cysteine desulfurase: LIV_1469, LIV_1550, LIV_2003.
3-Sulfino-L-alanine <=> Hypotaurine. 3-Sulfino-L-alanine <=> Hypotaurine + CO2 (R02466, EC 4.1.1.15). Catalysed by glutamate decarboxylase: LIV_2275, LIV_2340.
Taurine <=> L-Cysteate. L-Cysteate <=> Taurine + CO2 (R01682, EC 4.1.1.15). Catalysed by glutamate decarboxylase: LIV_2275, LIV_2340.
Mercaptopyruvate <=> L-Cysteine. L-Cysteine + 2-Oxoglutarate <=> Mercaptopyruvate + Glutamate (R00896, EC 2.6.1.1). Catalysed by aspartate aminotransferase: aspB.
Methylglyoxal <=> Hydroxyacetone. Methylglyoxal + NADPH + H+ <=> Hydroxyacetone + NADP+ (R02528, EC 1.1.1.-). Catalysed by NADP-dependent alcohol dehydrogenase: LIV_0480.
Phosphoenolpyruvate <=> Pyruvate. Nucleoside triphosphate + Pyruvate <=> NDP + Phosphoenolpyruvate (R02320, EC 2.7.1.40). Catalysed by pyruvate kinase: pykA.
Oxaloacetate <=> L-Aspartate. L-Aspartate + H2O + Oxygen <=> Oxaloacetate + Ammonia + Hydrogen peroxide (R00357, EC 1.4.3.16). Catalysed by L-aspartate oxidase: nadB.
L-Threonine <=> L-Threonine O-3-phosphate. L-Threonine + ATP <=> L-Threonine O-3-phosphate + ADP (R06531, EC 2.7.1.177). Catalysed by L-threonine kinase: LIV_1102.
L-Threonine O-3-phosphate <=> D-1-Aminopropan-2-ol O-phosphate. L-Threonine O-3-phosphate <=> D-1-Aminopropan-2-ol O-phosphate + CO2 (R06530, EC 4.1.1.81). Catalysed by threonine-phosphate decarboxylase: cobD (LIV_1101).
2-Oxoglutarate <=> Succinyl-CoA. 2-Oxoglutarate + CoA + NAD+ <=> Succinyl-CoA + CO2 + NADH + H+ (R08549, EC 1.2.1.105). Catalysed by dihydrolipoyl dehydrogenase: PdhD, LIV_1322.
D-Glutamate <=> D-Glutamine. D-Glutamine + H2O <=> D-Glutamate + Ammonia (R01579, EC 3.5.1.2). Catalysed by phosphoribosylformylglycinamidine synthase subunit PurQ / glutaminase: purL.
2-Hydroxy-6-oxoocta-2,4,7-trienoate <=> 3-Vinylcatechol. 3-Vinylcatechol + Oxygen <=> 2-Hydroxy-6-oxoocta-2,4,7-trienoate (R05404, EC 1.13.11.2). Catalysed by catechol 2,3-dioxygenase: LIV_0592.
(S)-Methylmalonate semialdehyde <=> Propanoyl-CoA. (S)-Methylmalonate semialdehyde + CoA + NAD+ <=> Propanoyl-CoA + CO2 + NADH + H+ (R00935, EC 1.2.1.27). Catalysed by malonate-semialdehyde dehydrogenase (acetylating) / methylmalonate-semialdehyde dehydrogenase: LIV_0309.
2-Methylpropanoyl-CoA <=> [Dihydrolipoyllysine-residue (2-methylpropanoyl)transferase] S-(2-methylpropanoyl)dihydrolipoyllysine. 2-Methylpropanoyl-CoA + Enzyme N6-(dihydrolipoyl)lysine <=> CoA + [Dihydrolipoyllysine-residue (2-methylpropanoyl)transferase] S-(2-methylpropanoyl)dihydrolipoyllysine (R02662, EC 2.3.1.168). Catalysed by 2-oxoisovalerate dehydrogenase E2 component (dihydrolipoyl transacylase): LIV_1325.
D-Phenylalanine <=> Phenylpyruvate. D-Phenylalanine + 2-Oxoglutarate <=> Phenylpyruvate + D-Glutamate (R01582, EC 2.6.1.21). Catalysed by D-alanine transaminase: daaA.
2-Phenylacetamide <=> Phenylacetic acid. 2-Phenylacetamide + H2O <=> Phenylacetic acid + Ammonia (R02540, EC 3.5.1.4). Catalysed by amidase: LIV_0348, LIV_2514.
Mandelonitrile <=> Prunasin. Prunasin + H2O <=> Mandelonitrile + D-Glucose (R02558, EC 3.2.1.21). Catalysed by beta-glucosidase: LIV_1571, LIV_1705; beta-glucosidase: LIV_0301.
Prunasin <=> Amygdalin. Prunasin + D-Glucose <=> Amygdalin + H2O (R02985, EC 3.2.1.21). Catalysed by beta-glucosidase: LIV_1571, LIV_1705; beta-glucosidase: LIV_0301.
Quercetin <=> Isoquercitrin. Isoquercitrin + H2O <=> Quercetin + beta-D-Glucose (R13065, EC 3.2.1.21). Catalysed by beta-glucosidase: LIV_1571, LIV_1705; beta-glucosidase: LIV_0301.
Glycerone phosphate <=> Methylglyoxal. Glycerone phosphate <=> Methylglyoxal + Orthophosphate (R01016, EC 4.2.3.3). Catalysed by methylglyoxal synthase: LIV_1886.
Glycerone phosphate <=> 2-Deoxy-5-keto-D-gluconic acid 6-phosphate. 2-Deoxy-5-keto-D-gluconic acid 6-phosphate <=> 3-Oxopropanoate + Glycerone phosphate (R05378, EC 4.1.2.29). Catalysed by 6-phospho-5-dehydro-2-deoxy-D-gluconate aldolase: fbaA (LIV_2470).
2-Deoxy-5-keto-D-gluconic acid 6-phosphate <=> 2-Deoxy-5-keto-D-gluconic acid. 2-Deoxy-5-keto-D-gluconic acid + ATP <=> 2-Deoxy-5-keto-D-gluconic acid 6-phosphate + ADP (R05661, EC 2.7.1.92). Catalysed by 5-dehydro-2-deoxygluconokinase: LIV_0311.
D-Ribulose 5-phosphate <=> D-Ribitol 5-phosphate. D-Ribitol 5-phosphate + NADP+ <=> D-Ribulose 5-phosphate + NADPH + H+ (R01525, EC 1.1.1.405). Catalysed by ribitol-5-phosphate 2-dehydrogenase (NADP+): LIV_1028.
GTP <=> Guanosine 3'-diphosphate 5'-triphosphate. ATP + GTP <=> AMP + Guanosine 3'-diphosphate 5'-triphosphate (R00429, EC 2.7.6.5). Catalysed by GTP diphosphokinase / guanosine-3',5'-bis(diphosphate) 3'-diphosphatase: relA (LIV_1479); GTP pyrophosphokinase: LIV_0734, LIV_0914.
Guanosine 3',5'-bis(diphosphate) <=> GDP. Guanosine 3',5'-bis(diphosphate) + H2O <=> GDP + Diphosphate (R00336, EC 3.1.7.2). Catalysed by GTP diphosphokinase / guanosine-3',5'-bis(diphosphate) 3'-diphosphatase: relA.
GDP <=> GTP. GTP + Pyruvate <=> GDP + Phosphoenolpyruvate (R00430, EC 2.7.1.40). Catalysed by pyruvate kinase: pykA.
Guanine <=> GMP. GMP + Diphosphate <=> Guanine + 5-Phospho-alpha-D-ribose 1-diphosphate (R01229, EC 2.4.2.22). Catalysed by xanthine phosphoribosyltransferase: LIV_1862.
Xanthine <=> Xanthosine 5'-phosphate. Xanthosine 5'-phosphate + Diphosphate <=> Xanthine + 5-Phospho-alpha-D-ribose 1-diphosphate (R02142, EC 2.4.2.22). Catalysed by xanthine phosphoribosyltransferase: LIV_1862.
Xanthosine <=> Xanthine. Xanthosine + Orthophosphate <=> Xanthine + alpha-D-Ribose 1-phosphate (R02297, EC 2.4.2.1). Catalysed by purine-nucleoside phosphorylase: pnp, LIV_2734; purine-nucleoside phosphorylase: deoD.
dGTP <=> Deoxyguanosine. dGTP + H2O <=> Deoxyguanosine + Triphosphate (R01856, EC 3.1.5.1). Catalysed by dGTPase: LIV_2575.
Deoxyguanosine <=> Guanine. Deoxyguanosine + Orthophosphate <=> Guanine + 2-Deoxy-D-ribose 1-phosphate (R01969, EC 2.4.2.1). Catalysed by purine-nucleoside phosphorylase: pnp, LIV_2734; purine-nucleoside phosphorylase: deoD.
GTP <=> dGTP. GTP + Formate <=> dGTP + CO2 + H2O (R11633, EC 1.1.98.6). Catalysed by ribonucleoside-triphosphate reductase (formate): LIV_0256.
Dihydrofolate <=> Folate. Dihydrofolate + NAD+ <=> Folate + NADH + H+ (R02235, EC 1.5.1.3). Catalysed by dihydrofolate reductase: LIV_1851.
Folate <=> Tetrahydrofolate. Tetrahydrofolate + 2 NAD+ <=> Folate + 2 NADH + 2 H+ (R00937, EC 1.5.1.3). Catalysed by dihydrofolate reductase: LIV_1851.
Folinic acid <=> 5,10-Methenyltetrahydrofolate. ATP + Folinic acid + H+ <=> ADP + Orthophosphate + 5,10-Methenyltetrahydrofolate (R02301, EC 6.3.3.2). Catalysed by 5-formyltetrahydrofolate cyclo-ligase: LIV_1287.
Tetrahydrofolate <=> 10-Formyltetrahydrofolate. L-Methionyl-tRNA + 10-Formyltetrahydrofolate <=> Tetrahydrofolate + N-Formylmethionyl-tRNA (R03940, EC 2.1.2.9). Catalysed by methionyl-tRNA formyltransferase: fmt (LIV_1799).
Tetrahydrofolate <=> 5,10-Methenyltetrahydrofolate. 5'-Phosphoribosylglycinamide + 5,10-Methenyltetrahydrofolate + H2O <=> 5'-Phosphoribosyl-N-formylglycinamide + Tetrahydrofolate (R04326, EC 2.1.2.2). Catalysed by phosphoribosylglycinamide formyltransferase 1: purN.
Folate <=> Tetrahydrofolate. Tetrahydrofolate + 2 NADP+ <=> Folate + 2 NADPH + 2 H+ (R00940, EC 1.5.1.3). Catalysed by dihydrofolate reductase: LIV_1851.
Dihydrofolate <=> Folate. Dihydrofolate + NADP+ <=> Folate + NADPH + H+ (R02236, EC 1.5.1.3). Catalysed by dihydrofolate reductase: LIV_1851.
L-Methionine <=> Methanethiol. O-Acetyl-L-homoserine + Methanethiol <=> L-Methionine + Acetate (R00651, EC 2.5.1.49). Catalysed by O-acetylhomoserine (thiol)-lyase: LIV_0525.
P1,P4-Bis(5'-adenosyl)tetraphosphate <=> ADP. P1,P4-Bis(5'-adenosyl)tetraphosphate + H2O <=> 2 ADP (R00125, EC 3.6.1.41). Catalysed by bis(5'-nucleosyl)-tetraphosphatase (symmetrical): LIV_1443.
Adenosine <=> Adenine. Adenosine + Orthophosphate <=> Adenine + alpha-D-Ribose 1-phosphate (R01561, EC 2.4.2.1). Catalysed by purine-nucleoside phosphorylase: pnp, LIV_2734; purine-nucleoside phosphorylase: deoD.
AMP <=> Adenine. AMP + Diphosphate <=> Adenine + 5-Phospho-alpha-D-ribose 1-diphosphate (R00190, EC 2.4.2.7). Catalysed by adenine phosphoribosyltransferase: apt (LIV_1480).
dATP <=> dADP. dATP + Pyruvate <=> dADP + Phosphoenolpyruvate (R01138, EC 2.7.1.40). Catalysed by pyruvate kinase: pykA.
dADP <=> dAMP. ATP + dAMP <=> ADP + dADP (R01547, EC 2.7.4.3). Catalysed by adenylate kinase: adk.
Deoxyadenosine <=> Deoxyinosine. Deoxyadenosine + H2O <=> Deoxyinosine + Ammonia (R02556, EC 3.5.4.4). Catalysed by adenosine deaminase: LIV_0695, LIV_2735.
Deoxyadenosine <=> Adenine. Deoxyadenosine + Orthophosphate <=> Adenine + 2-Deoxy-D-ribose 1-phosphate (R02557, EC 2.4.2.1). Catalysed by purine-nucleoside phosphorylase: pnp, LIV_2734; purine-nucleoside phosphorylase: deoD.
ATP <=> dATP. ATP + Formate <=> dATP + CO2 + H2O (R11634, EC 1.1.98.6). Catalysed by ribonucleoside-triphosphate reductase (formate): LIV_0256.
Methanesulfonic acid <=> Sulfite. Methanesulfonic acid + Reduced FMN + Oxygen <=> FMN + Sulfite + H2O + Formaldehyde (R10206, EC 1.14.14.34, 1.14.14.5). Catalysed by FMN reductase: LIV_0900.
L-Methionine <=> L-Methionine S-oxide. L-Methionine + Thioredoxin disulfide + H2O <=> L-Methionine S-oxide + Thioredoxin (R02025, EC 1.8.4.14). Catalysed by L-methionine (R)-S-oxide reductase: LIV_1552.
Cob(I)yrinate a,c diamide <=> Adenosyl cobyrinate a,c diamide. Cob(I)yrinate a,c diamide + ATP <=> Adenosyl cobyrinate a,c diamide + Triphosphate (R05220, EC 2.5.1.17). Catalysed by cob(I)alamin adenosyltransferase: LIV_1140.
1-(5'-Phosphoribosyl)-5-amino-4-imidazolecarboxamide <=> 5-Amino-4-imidazolecarboxyamide. 1-(5'-Phosphoribosyl)-5-amino-4-imidazolecarboxamide + Diphosphate <=> 5-Amino-4-imidazolecarboxyamide + 5-Phospho-alpha-D-ribose 1-diphosphate (R04378, EC 2.4.2.7). Catalysed by adenine phosphoribosyltransferase: apt.
Hypoxanthine <=> Adenine. Adenine + H2O <=> Hypoxanthine + Ammonia (R01244, EC 3.5.4.2). Catalysed by adenine deaminase: adeC (LIV_1718).
Hypoxanthine <=> Deoxyinosine. Deoxyinosine + Orthophosphate <=> Hypoxanthine + 2-Deoxy-D-ribose 1-phosphate (R02748, EC 2.4.2.1). Catalysed by purine-nucleoside phosphorylase: pnp, LIV_2734; purine-nucleoside phosphorylase: deoD.
Dimethylallyl diphosphate <=> tRNA containing 6-isopentenyladenosine. Dimethylallyl diphosphate + tRNA adenine <=> Diphosphate + tRNA containing 6-isopentenyladenosine (R01122, EC 2.5.1.75). Catalysed by tRNA dimethylallyltransferase: miaA (LIV_1245).
3-Methyl-2-oxobutanoic acid <=> [Dihydrolipoyllysine-residue (2-methylpropanoyl)transferase] S-(2-methylpropanoyl)dihydrolipoyllysine. 3-Methyl-2-oxobutanoic acid + Enzyme N6-(lipoyl)lysine <=> [Dihydrolipoyllysine-residue (2-methylpropanoyl)transferase] S-(2-methylpropanoyl)dihydrolipoyllysine + CO2 (R01701, EC 1.2.4.4). Catalysed by 2-oxoisovalerate dehydrogenase E1 component subunit alpha: LIV_1323; 2-oxoisovalerate dehydrogenase E1 component subunit beta: LIV_1324.
2-Oxobutanoate <=> Propanoyl-CoA. 2-Oxobutanoate + CoA <=> Propanoyl-CoA + Formate (R06987, EC 2.3.1.54). Catalysed by formate C-acetyltransferase: pflB, pflA.
2-Oxobutanoate <=> 2-(alpha-Hydroxypropyl)thiamine diphosphate. 2-Oxobutanoate + Thiamin diphosphate <=> 2-(alpha-Hydroxypropyl)thiamine diphosphate + CO2 (R10996, EC 1.2.4.4). Catalysed by 2-oxoisovalerate dehydrogenase E1 component subunit alpha: LIV_1323; 2-oxoisovalerate dehydrogenase E1 component subunit beta: LIV_1324.
2-(alpha-Hydroxypropyl)thiamine diphosphate <=> Enzyme N6-(S-propyldihydrolipoyl)lysine. 2-(alpha-Hydroxypropyl)thiamine diphosphate + Enzyme N6-(lipoyl)lysine <=> Enzyme N6-(S-propyldihydrolipoyl)lysine + Thiamin diphosphate (R10997, EC 1.2.4.4). Catalysed by 2-oxoisovalerate dehydrogenase E1 component subunit alpha: LIV_1323; 2-oxoisovalerate dehydrogenase E1 component subunit beta: LIV_1324.
(S)-3-Methyl-2-oxopentanoic acid <=> [Dihydrolipoyllysine-residue (2-methylpropanoyl)transferase] S-(2-methylbutanoyl)dihydrolipoyllysine. (S)-3-Methyl-2-oxopentanoic acid + Enzyme N6-(lipoyl)lysine <=> [Dihydrolipoyllysine-residue (2-methylpropanoyl)transferase] S-(2-methylbutanoyl)dihydrolipoyllysine + CO2 (R04225, EC 1.2.4.4). Catalysed by 2-oxoisovalerate dehydrogenase E1 component subunit alpha: LIV_1323; 2-oxoisovalerate dehydrogenase E1 component subunit beta: LIV_1324.
(S)-2-Methylbutanoyl-CoA <=> [Dihydrolipoyllysine-residue (2-methylpropanoyl)transferase] S-(2-methylbutanoyl)dihydrolipoyllysine. (S)-2-Methylbutanoyl-CoA + Enzyme N6-(dihydrolipoyl)lysine <=> CoA + [Dihydrolipoyllysine-residue (2-methylpropanoyl)transferase] S-(2-methylbutanoyl)dihydrolipoyllysine (R03174, EC 2.3.1.168). Catalysed by 2-oxoisovalerate dehydrogenase E2 component (dihydrolipoyl transacylase): LIV_1325.
alpha-D-Glucose <=> D-Fructose (R00878, EC 5.3.1.5). Catalysed by xylose isomerase: xylA (LIV_0505).
D-Fructose <=> D-Fructose 6-phosphate. ATP + D-Fructose <=> ADP + D-Fructose 6-phosphate (R00760, EC 2.7.1.4). Catalysed by fructokinase: LIV_0747.
D-Fructose 1-phosphate <=> Glycerone phosphate. D-Fructose 1-phosphate <=> Glycerone phosphate + D-Glyceraldehyde (R02568, EC 4.1.2.13). Catalysed by fructose-bisphosphate aldolase, class II: LIV_0293, LIV_2125, LIV_2126.
D-Fructose 1-phosphate <=> D-Fructose 1,6-bisphosphate. ATP + D-Fructose 1-phosphate <=> ADP + D-Fructose 1,6-bisphosphate (R13203, EC 2.7.1.56). Catalysed by 1-phosphofructokinase: LIV_2082, fruB (LIV_2258).
D-Mannose <=> D-Mannose 6-phosphate. Protein N(pi)-phospho-L-histidine + D-Mannose <=> Protein histidine + D-Mannose 6-phosphate (R02630, EC 2.7.1.191). Catalysed by mannose PTS system EIIA component: LIV_0214, LIV_0718, LIV_1978; mannose PTS system EIIAB component: LIV_0087; mannose PTS system EIIC component: LIV_0088, LIV_0212, LIV_0716; mannose PTS system EIID component: LIV_0089, LIV_0213, LIV_0715.
D-Fructose <=> D-Fructose 1-phosphate. Protein N(pi)-phospho-L-histidine + D-Fructose <=> Protein histidine + D-Fructose 1-phosphate (R03232, EC 2.7.1.202). Catalysed by fructose PTS system EIIA component: LIV_0291, LIV_0577, LIV_2129; fructose PTS system EIIB component: LIV_2128; fructose PTS system EIIBC or EIIC component: LIV_0292, LIV_2127, fruA (LIV_2257).
alpha-D-Glucose <=> beta-D-Glucose (R01602, EC 5.1.3.3). Catalysed by aldose 1-epimerase: LIV_2383.
beta-D-Glucose <=> beta-D-Glucose 6-phosphate. ATP + beta-D-Glucose <=> ADP + beta-D-Glucose 6-phosphate (R01600, EC 2.7.1.2). Catalysed by glucokinase: LIV_0439, LIV_1290.
alpha-D-Glucose <=> Dextrin. Dextrin + H2O <=> D-Glucose + Dextrin (R01791, EC 3.2.1.10). Catalysed by oligo-1,6-glucosidase: LIV_0154, LIV_0235.
alpha-D-Glucose 6-phosphate <=> alpha-D-Glucose. Protein N(pi)-phospho-L-histidine + D-Glucose <=> Protein histidine + alpha-D-Glucose 6-phosphate (R02738, EC 2.7.1.199). Catalysed by sugar PTS system EIIA component: LIV_0962, LIV_1059; glucose PTS system EIICBA or EIICB component: LIV_0559.
Cytidine <=> Uridine. Cytidine + H2O <=> Uridine + Ammonia (R01878, EC 3.5.4.5). Catalysed by cytidine deaminase: LIV_1420.
Uracil <=> Pseudouridine 5'-phosphate. Uracil + D-Ribose 5-phosphate <=> Pseudouridine 5'-phosphate + H2O (R01055, EC 4.2.1.70). Catalysed by pseudouridylate synthase: LIV_2262.
Cytidine <=> Cytosine. Cytidine + Orthophosphate <=> Cytosine + alpha-D-Ribose 1-phosphate (R02296, EC 2.4.2.2). Catalysed by pyrimidine-nucleoside phosphorylase: pdp.
CMP <=> Cytidine. ATP + Cytidine <=> ADP + CMP (R00513, EC 2.7.1.48). Catalysed by uridine kinase: udk (LIV_1453).
CMP <=> Cytidine. UTP + Cytidine <=> UDP + CMP (R00516). Catalysed by uridine kinase: udk.
CMP <=> Cytidine. GTP + Cytidine <=> GDP + CMP (R00517, EC 2.7.1.48). Catalysed by uridine kinase: udk.
CMP <=> Cytidine. dATP + Cytidine <=> dADP + CMP (R01548). Catalysed by uridine kinase: udk.
CMP <=> Cytidine. dGTP + Cytidine <=> dGDP + CMP (R02091). Catalysed by uridine kinase: udk.
CMP <=> Cytidine. dCTP + Cytidine <=> dCDP + CMP (R02371). Catalysed by uridine kinase: udk.
CMP <=> Cytidine. dUTP + Cytidine <=> dUDP + CMP (R02372). Catalysed by uridine kinase: udk.
CDP <=> CMP. ATP + CMP <=> ADP + CDP (R00512, EC 2.7.4.25). Catalysed by CMP/dCMP kinase: cmk (LIV_1919).
dUDP <=> dUMP. ATP + dUMP <=> ADP + dUDP (R02098, EC 2.7.4.9). Catalysed by dTMP kinase: LIV_2616.
dUMP <=> dCMP. dCMP + H2O <=> dUMP + Ammonia (R01663, EC 3.5.4.12). Catalysed by dCMP deaminase: comEB (LIV_1439).
dUTP <=> UTP. UTP + Formate <=> dUTP + CO2 + H2O (R11635, EC 1.1.98.6). Catalysed by ribonucleoside-triphosphate reductase (formate): LIV_0256.
CTP <=> dCTP. CTP + Formate <=> dCTP + CO2 + H2O (R11636, EC 1.1.98.6). Catalysed by ribonucleoside-triphosphate reductase (formate): LIV_0256.
D-Lysine <=> 6-Amino-2-oxohexanoate. D-Lysine + 2-Oxo acid <=> 6-Amino-2-oxohexanoate + D-Amino acid (R02851, EC 2.6.1.21). Catalysed by D-alanine transaminase: daaA.
L-Serine <=> Dehydroalanine. L-Serine <=> Dehydroalanine + H2O (R00590, EC 4.3.1.17). Catalysed by L-serine dehydratase: LIV_1788, LIV_1789.
L-Serine <=> 5,10-Methylenetetrahydromethanopterin. L-Serine + 5,6,7,8-Tetrahydromethanopterin <=> 5,10-Methylenetetrahydromethanopterin + Glycine + H2O (R09099, EC 2.1.2.1). Catalysed by glycine hydroxymethyltransferase: glyA.
Chitin <=> N-Acetyl-D-glucosamine. Chitin + H2O <=> N-Acetyl-D-glucosamine + Chitin (R01206, EC 3.2.1.14). Catalysed by chitinase: LIV_0099, LIV_1860.
Chitin <=> Chitobiose. Chitin + H2O <=> Chitobiose + Chitin (R02334, EC 3.2.1.14). Catalysed by chitinase: LIV_0099, LIV_1860.
Uroporphyrinogen I <=> Coproporphyrinogen I. Uroporphyrinogen I <=> Coproporphyrinogen I + 4 CO2 (R04972, EC 4.1.1.37). Catalysed by uroporphyrinogen decarboxylase: hemE.
Heme <=> Heme O. Heme + H2O + trans,trans-Farnesyl diphosphate <=> Heme O + Diphosphate (R07411, EC 2.5.1.141). Catalysed by heme o synthase: ctaB (LIV_2036).
Heme O <=> Heme A. Heme O + H2O + 2 Acceptor <=> Heme A + 2 Reduced acceptor (R07412, EC 1.17.99.9). Catalysed by heme a synthase: ctaA (LIV_2037).
Hydroxyproline <=> L-1-Pyrroline-3-hydroxy-5-carboxylate. Hydroxyproline + NAD+ <=> L-1-Pyrroline-3-hydroxy-5-carboxylate + NADH + H+ (R03291, EC 1.5.1.2). Catalysed by pyrroline-5-carboxylate reductase: LIV_0329, LIV_1338.
Hydroxyproline <=> L-1-Pyrroline-3-hydroxy-5-carboxylate. Hydroxyproline + NADP+ <=> L-1-Pyrroline-3-hydroxy-5-carboxylate + NADPH + H+ (R03293, EC 1.5.1.2). Catalysed by pyrroline-5-carboxylate reductase: LIV_0329, LIV_1338.
alpha-D-Ribose 1-phosphate <=> D-Ribose 5-phosphate (R01057, EC 5.4.2.2, 5.4.2.7). Catalysed by phosphoglucomutase: LIV_2382; phosphopentomutase: drm (LIV_1934).
UMP <=> Uracil. UMP + Diphosphate <=> Uracil + 5-Phospho-alpha-D-ribose 1-diphosphate (R00966, EC 2.4.2.9). Catalysed by uracil phosphoribosyltransferase: upp (LIV_2448); pyrimidine operon attenuation protein / uracil phosphoribosyltransferase: pyrR (LIV_1816).
UMP <=> Uridine. UTP + Uridine <=> UDP + UMP (R00967). Catalysed by uridine kinase: udk.
UMP <=> Uridine. GTP + Uridine <=> GDP + UMP (R00968, EC 2.7.1.48). Catalysed by uridine kinase: udk.
UMP <=> Uridine. ITP + Uridine <=> IDP + UMP (R00970). Catalysed by uridine kinase: udk.
UMP <=> Uridine. dGTP + Uridine <=> dGDP + UMP (R01880). Catalysed by uridine kinase: udk.
UMP <=> Uridine. dTTP + Uridine <=> dTDP + UMP (R02097). Catalysed by uridine kinase: udk.
UMP <=> Uridine. dCTP + Uridine <=> dCDP + UMP (R02327). Catalysed by uridine kinase: udk.
UMP <=> Uridine. dUTP + Uridine <=> dUDP + UMP (R02332). Catalysed by uridine kinase: udk.
Thiamin diphosphate <=> Thiamin monophosphate. Thiamin diphosphate + H2O <=> Thiamin monophosphate + Orthophosphate (R00615, EC 3.6.1.-). Catalysed by ribosome biogenesis GTPase / thiamine phosphate phosphatase: LIV_1283, LIV_1795.
Thiamin diphosphate <=> Thiamin triphosphate. Thiamin diphosphate + ADP <=> Thiamin triphosphate + AMP (R11319, EC 2.7.4.3). Catalysed by adenylate kinase: adk.
1-Phosphatidyl-D-myo-inositol <=> Inositol 1-phosphate. 1-Phosphatidyl-D-myo-inositol + H2O <=> Inositol 1-phosphate + 1,2-Diacyl-sn-glycerol (R03332, EC 3.1.4.3). Catalysed by phospholipase C: smcL (LIV_1186).
Inositol 1-phosphate <=> myo-Inositol. Inositol 1-phosphate + H2O <=> myo-Inositol + Orthophosphate (R01185, EC 3.1.3.25). Catalysed by myo-inositol-1(or 4)-monophosphatase: LIV_1010.
3D-3,5/4-Trihydroxycyclohexane-1,2-dione <=> 5-Deoxy-D-glucuronate. 3D-3,5/4-Trihydroxycyclohexane-1,2-dione + H2O <=> 5-Deoxy-D-glucuronate (R08603, EC 3.7.1.22). Catalysed by 3D-(3,5/4)-trihydroxycyclohexane-1,2-dione acylhydrolase (decyclizing): LIV_0312.
5-Deoxy-D-glucuronate <=> 2-Deoxy-5-keto-D-gluconic acid (R08503, EC 5.3.1.30). Catalysed by 5-deoxy-glucuronate isomerase: LIV_0310.
Links Menaquinol and Menaquinone. 2 Menaquinol + Oxygen + n H+ <=> 2 Menaquinone + 2 H2O + n H+ (R09492, EC 7.1.1.5). Catalysed by cytochrome aa3-600 menaquinol oxidase subunit II: qoxA (LIV_0013); cytochrome aa3-600 menaquinol oxidase subunit I: qoxB (LIV_0014); cytochrome aa3-600 menaquinol oxidase subunit III: qoxC (LIV_0015); cytochrome aa3-600 menaquinol oxidase subunit IV: qoxD (LIV_0016).
2-Polyprenyl-6-methoxy-1,4-benzoquinone <=> 2-Polyprenyl-3-methyl-6-methoxy-1,4-benzoquinone. 2-Polyprenyl-6-methoxy-1,4-benzoquinone + S-Adenosyl-L-methionine <=> 2-Polyprenyl-3-methyl-6-methoxy-1,4-benzoquinone + S-Adenosyl-L-homocysteine (R08774). Catalysed by demethylmenaquinone methyltransferase / 2-methoxy-6-polyprenyl-1,4-benzoquinol methylase: menH.
Links Ubiquinol and Ubiquinone. 2 Ubiquinol + Oxygen + 4 H+ <=> 2 Ubiquinone + 2 H2O + 4 H+ (R11325, EC 7.1.1.7). Catalysed by cytochrome bd ubiquinol oxidase subunit I: cydA (LIV_2673); cytochrome bd ubiquinol oxidase subunit II: cydB (LIV_2672).
meso-2,6-Diaminoheptanedioate <=> UDP-N-acetylmuramoyl-L-alanyl-gamma-D-glutamyl-meso-2,6-diaminopimelate. ATP + UDP-N-acetylmuramoyl-L-alanyl-D-glutamate + meso-2,6-Diaminoheptanedioate <=> ADP + Orthophosphate + UDP-N-acetylmuramoyl-L-alanyl-gamma-D-glutamyl-meso-2,6-diaminopimelate (R02788, EC 6.3.2.13). Catalysed by UDP-N-acetylmuramoyl-L-alanyl-D-glutamate--2,6-diaminopimelate ligase: murE (LIV_2017).
UDP-N-acetylmuramoyl-L-alanyl-gamma-D-glutamyl-meso-2,6-diaminopimelate <=> UDP-N-acetylmuramoyl-L-alanyl-D-glutamyl-6-carboxy-L-lysyl-D-alanyl-D-alanine. ATP + UDP-N-acetylmuramoyl-L-alanyl-gamma-D-glutamyl-meso-2,6-diaminopimelate + D-Alanyl-D-alanine <=> ADP + Orthophosphate + UDP-N-acetylmuramoyl-L-alanyl-D-glutamyl-6-carboxy-L-lysyl-D-alanyl-D-alanine (R04617, EC 6.3.2.10). Catalysed by UDP-N-acetylmuramoyl-tripeptide--D-alanyl-D-alanine ligase: murF (LIV_0794).
UDP-N-acetylmuramoyl-L-alanyl-D-glutamyl-6-carboxy-L-lysyl-D-alanyl-D-alanine <=> Undecaprenyl-diphospho-N-acetylmuramoyl-L-alanyl-D-glutamyl-meso-2,6-diaminopimeloyl-D-alanyl-D-alanine. UDP-N-acetylmuramoyl-L-alanyl-D-glutamyl-6-carboxy-L-lysyl-D-alanyl-D-alanine + di-trans,poly-cis-Undecaprenyl phosphate <=> UMP + Undecaprenyl-diphospho-N-acetylmuramoyl-L-alanyl-D-glutamyl-meso-2,6-diaminopimeloyl-D-alanyl-D-alanine (R05630, EC 2.7.8.13). Catalysed by phospho-N-acetylmuramoyl-pentapeptide-transferase: mraY (LIV_2016).
Undecaprenyl-diphospho-N-acetylmuramoyl-L-alanyl-D-glutamyl-meso-2,6-diaminopimeloyl-D-alanyl-D-alanine <=> Undecaprenyl-diphospho-N-acetylmuramoyl-(N-acetylglucosamine)-L-alanyl-D-glutamyl-meso-2,6-diaminopimeloyl-D-alanyl-D-alanine. Undecaprenyl-diphospho-N-acetylmuramoyl-L-alanyl-D-glutamyl-meso-2,6-diaminopimeloyl-D-alanyl-D-alanine + UDP-N-acetyl-alpha-D-glucosamine <=> Undecaprenyl-diphospho-N-acetylmuramoyl-(N-acetylglucosamine)-L-alanyl-D-glutamyl-meso-2,6-diaminopimeloyl-D-alanyl-D-alanine + UDP (R05032, EC 2.4.1.227). Catalysed by UDP-N-acetylglucosamine--N-acetylmuramyl-(pentapeptide) pyrophosphoryl-undecaprenol N-acetylglucosamine transferase: murG (LIV_2014).
Sucrose <=> D-Glucose + D-Fructose. Sucrose + H2O <=> D-Fructose + D-Glucose (R00801, EC 3.2.1.10, 3.2.1.20). Catalysed by oligo-1,6-glucosidase: LIV_0154, LIV_0235; alpha-glucosidase: LIV_0153.
Sucrose <=> D-Glucose 1-phosphate. Sucrose + Orthophosphate <=> D-Fructose + D-Glucose 1-phosphate (R00803, EC 2.4.1.7). Catalysed by sucrose phosphorylase: LIV_0236.
alpha,alpha'-Trehalose 6-phosphate <=> D-Glucose. H2O + alpha,alpha'-Trehalose 6-phosphate <=> D-Glucose + D-Glucose 6-phosphate (R00837, EC 3.2.1.122, 3.2.1.93). Catalysed by trehalose-6-phosphate hydrolase: LIV_0800, LIV_1207; maltose-6'-phosphate glucosidase: LIV_0077, LIV_1057.
Cellobiose <=> D-Glucose. Cellobiose + H2O <=> 2 D-Glucose (R00306, EC 3.2.1.21). Catalysed by beta-glucosidase: LIV_1571, LIV_1705; beta-glucosidase: LIV_0301.
Cellodextrin <=> Cellobiose. Cellodextrin + (n-2) H2O <=> (n-2) D-Glucose + Cellobiose (R02887, EC 3.2.1.21). Catalysed by beta-glucosidase: LIV_1571, LIV_1705; beta-glucosidase: LIV_0301.
beta-D-Glucoside <=> D-Glucose. beta-D-Glucoside + H2O <=> D-Glucose + ROH (R03527, EC 3.2.1.21). Catalysed by beta-glucosidase: LIV_1571, LIV_1705; beta-glucosidase: LIV_0301.
L-Xylulose <=> L-Xylulose 1-phosphate. ATP + L-Xylulose <=> ADP + L-Xylulose 1-phosphate (R01902, EC 2.7.1.5). Catalysed by rhamnulokinase: LIV_0081.
O-Succinyl-L-homoserine <=> 2-Oxobutanoate. O-Succinyl-L-homoserine + H2O <=> 2-Oxobutanoate + Succinate + Ammonia (R00999, EC 2.5.1.48). Catalysed by cystathionine gamma-synthase: LIV_1655.
O-Succinyl-L-homoserine <=> L-Homocysteine. O-Succinyl-L-homoserine + Hydrogen sulfide <=> L-Homocysteine + Succinate (R01288, EC 2.5.1.48). Catalysed by cystathionine gamma-synthase: LIV_1655.
(Indol-3-yl)acetamide <=> Indole-3-acetate. (Indol-3-yl)acetamide + H2O <=> Indole-3-acetate + Ammonia (R03096, EC 3.5.1.4). Catalysed by amidase: LIV_0348, LIV_2514.
3-Hydroxyanthranilate <=> Cinnavalininate. 2 3-Hydroxyanthranilate + 4 Oxygen <=> Cinnavalininate + 2 Superoxide + 2 Hydrogen peroxide + 2 H+ (R02670, EC 1.11.1.6). Catalysed by catalase: kat (LIV_2729).
Nicotinate <=> Nicotinamide. Nicotinamide + H2O <=> Nicotinate + Ammonia (R01268, EC 3.5.1.19). Catalysed by nicotinamidase/pyrazinamidase: LIV_2484.
Nicotinate D-ribonucleoside <=> Nicotinate. Nicotinate D-ribonucleoside + Orthophosphate <=> Nicotinate + alpha-D-Ribose 1-phosphate + H+ (R02295, EC 2.4.2.1). Catalysed by purine-nucleoside phosphorylase: pnp, LIV_2734; purine-nucleoside phosphorylase: deoD.
NAD+ <=> NADP+. ATP + NAD+ <=> ADP + NADP+ (R00104, EC 2.7.1.23). Catalysed by NAD+ kinase: LIV_0915, LIV_1543.
NAD+ <=> Nicotinamide. NAD+ + Histone N6-acetyl-L-lysine + H2O <=> Nicotinamide + Histone-L-lysine + O-Acetyl-ADP-ribose + H+ (R10633, EC 2.3.1.286). Catalysed by NAD-dependent protein deacetylase/lipoamidase: LIV_2692.
NAD+ <=> Nicotinamide. NAD+ + Protein N6-acetyl-L-lysine + H2O <=> Nicotinamide + Protein lysine + O-Acetyl-ADP-ribose + H+ (R10634, EC 2.3.1.286). Catalysed by NAD-dependent protein deacetylase/lipoamidase: LIV_2692.
